Hyphomicrobium-nitrativorans (paromita98/RECONSTRUCTION-OF-GENOME-SCALE-METABOLIC-MODEL): ergosterol biosynthesis I
Organism: Hyphomicrobium nitrativorans
6 reactions and 2 genes.

- H+ + O2 + NADH + Lathosterol => 2 H2O + NAD + Provitamin D3 in the cytosol. 5alpha-cholest-7-en-3beta-ol, NADH:oxygen 5-oxidoreductase (EC 1.14.19.20, 1.14.21.6), encoded by NC_022997_1_414423_413584.
- S-Adenosyl-L-methionine + Zymosterol => H+ + S-Adenosyl-homocysteine + Fecosterol in the cytosol. S-Adenosyl-L-methionine:zymosterol C-methyltransferase (EC 2.1.1.41), encoded by NC_022997_1_1238277_1237063. KEGG R04427; MetaNetX MNXR104270.
- H+ + O2 + NADPH + Lathosterol => 2 H2O + NADP + Provitamin D3 in the cytosol. 5alpha-cholest-7-en-3beta-ol, NADPH:oxygen 5-oxidoreductase (EC 1.14.19.20, 1.14.21.6), encoded by NC_022997_1_414423_413584.
- S-Adenosyl-L-methionine + Cycloartenol => H+ + S-Adenosyl-homocysteine + 24-Methylenecycloartanol in the cytosol. rxn07312 (EC 2.1.1.41), encoded by NC_022997_1_1238277_1237063. KEGG R07481; MetaNetX MNXR96958.
- NADP + Episterol <=> NADPH + 5,7,24(28)-Ergostatrienol in the cytosol. 5alpha-cholest-7-en-3beta-ol, NAD(P)H:oxygen 5-oxidoreductase (EC 1.14.19.20, 1.14.21.6), encoded by NC_022997_1_414423_413584.
- NADP + Episterol <=> H+ + NADPH + 5-Dehydroepisterol in the cytosol. 5alpha-cholest-7-en-3beta-ol, NAD(P)H:oxygen 5-oxidoreductase (EC 1.14.19.20, 1.14.21.6), encoded by NC_022997_1_414423_413584.

Genes: NC_022997_1_414423_413584, NC_022997_1_1238277_1237063